16bestgem Ectocarpus sp6 SP: 1,3-propanediol biosynthesis (engineered)
Organism: Ectocarpus
5 reactions and 33 genes.

reaction | equation | compartment | EC | gene rule | PMID
GLUCOKIN-RXN: hexokinase | D-glucopyranose + ATP → D-glucopyranose 6-phosphate + ADP + H+ | cytosol | - | (Ecto_sp6_S_contig11_1385_1) or (Ecto_sp6_S_contig24_7495_1) or (Ecto_sp6_S_contig35_10386_1) or (Ecto_sp6_S_contig71_16266_1) or (Ecto_sp6_S_contig19_5569_1) | -
PGLUCISOM-RXN: beta-D-Glucose 6-phosphate ketol-isomerase | α-D-glucose 6-phosphate ⇌ β-D-fructofuranose 6-phosphate | cytosol | - | (Ecto_sp6_S_contig276_8315_1 and Ecto_sp6_S_contig8_16970_1) or (Ecto_sp6_S_contig145_3831_1 and Ecto_sp6_S_contig291_8710_1) or (Ecto_sp6_S_contig171_5008_1) or (Ecto_sp6_S_contig8_17175_1) or (Ecto_sp6_S_contig171_5008_1 and Ecto_sp6_S_contig291_8710_1 and Ecto_sp6_S_contig145_3831_1) or (Ecto_sp6_S_contig145_3831_1) or (Ecto_sp6_S_contig291_8710_1) or (Ecto_sp6_S_contig291_8709_1) | -
6PFRUCTPHOS-RXN: 6-phosphofructokinase | ATP + β-D-fructofuranose 6-phosphate → H+ + ADP + β-D-fructofuranose 1,6-bisphosphate | cytosol | - | (Ecto_sp6_S_contig100_752_1) or (Ecto_sp6_S_contig73_16474_1) or (Ecto_sp6_S_contig143_3747_1) or (Ecto_sp6_S_contig17_4889_1) or (Ecto_sp6_S_contig73_16474_1 and Ecto_sp6_S_contig100_752_1) or (Ecto_sp6_S_contig31_9441_1) | -
F16ALDOLASE-RXN: 1,6-Diphosphofructose aldolase | β-D-fructofuranose 1,6-bisphosphate ⇌ D-glyceraldehyde 3-phosphate + glycerone phosphate | cytosol | - | (Ecto_sp6_S_contig27_8200_1) or (Ecto_sp6_S_contig64_15276_1) or (Ecto_sp6_S_contig115_1728_1) or (Ecto_sp6_S_contig10_429_1) or (Ecto_sp6_S_contig9_18157_1) or (Ecto_sp6_S_contig39_11072_1) or (Ecto_sp6_S_contig41_11887_1) or (Ecto_sp6_S_contig23_7218_1) or (Ecto_sp6_S_contig104_961_1) or (Ecto_sp6_S_contig10_519_1) or (Ecto_sp6_S_contig41_11887_1 and Ecto_sp6_S_contig9_18157_1) or (Ecto_sp6_S_contig43_12245_1) | -
1.1.1.8-RXN: sn-Glycerol-3-phosphate:NAD+ 2-oxidoreductase | glycerone phosphate + NADH + H+ → NAD+ + sn-glycerol 3-phosphate | cytosol | - | (Ecto_sp6_S_contig97_18688_1) or (Ecto_sp6_S_contig11_1193_1) or (Ecto_sp6_S_contig8_17161_1) or (Ecto_sp6_S_contig6_14828_1) or (Ecto_sp6_S_contig62_15052_1) or (Ecto_sp6_S_contig11_1193_1 and Ecto_sp6_S_contig62_15052_1) | -

Genes: Ecto_sp6_S_contig97_18688_1, Ecto_sp6_S_contig11_1193_1, Ecto_sp6_S_contig8_17161_1, Ecto_sp6_S_contig6_14828_1, Ecto_sp6_S_contig62_15052_1, Ecto_sp6_S_contig100_752_1, Ecto_sp6_S_contig73_16474_1, Ecto_sp6_S_contig143_3747_1, Ecto_sp6_S_contig17_4889_1, Ecto_sp6_S_contig31_9441_1, Ecto_sp6_S_contig27_8200_1, Ecto_sp6_S_contig64_15276_1, Ecto_sp6_S_contig115_1728_1, Ecto_sp6_S_contig10_429_1, Ecto_sp6_S_contig9_18157_1, Ecto_sp6_S_contig39_11072_1, Ecto_sp6_S_contig41_11887_1, Ecto_sp6_S_contig23_7218_1, Ecto_sp6_S_contig104_961_1, Ecto_sp6_S_contig10_519_1, Ecto_sp6_S_contig43_12245_1, Ecto_sp6_S_contig11_1385_1, Ecto_sp6_S_contig24_7495_1, Ecto_sp6_S_contig35_10386_1, Ecto_sp6_S_contig71_16266_1, Ecto_sp6_S_contig19_5569_1, Ecto_sp6_S_contig276_8315_1, Ecto_sp6_S_contig8_16970_1, Ecto_sp6_S_contig145_3831_1, Ecto_sp6_S_contig291_8710_1, Ecto_sp6_S_contig171_5008_1, Ecto_sp6_S_contig8_17175_1, Ecto_sp6_S_contig291_8709_1